One subsystem of SRR9274769.asm1 (Gibbons-Lab/2021_microbiome_course_data), a genome-scale metabolic model of an organism or community that the file does not name: 83 reactions and 63 genes.
The model file names no subsystems; reactions are grouped by the subsystem or pathway that their identifiers have in BiGG, VMH, KEGG or MetaCyc, so a group may be only a fragment of its pathway.

reaction | equation | compartment | EC | gene rule | PMID
S-Propane-1,2-diol facilitated transport | (S)-Propane-1,2-diol [extracellular space] ⇌ (S)-Propane-1,2-diol [cytosol] | several | - | k141_82_131 | -
Lacaldehyde reductase (S-propane-1,2-diol forming) | H+ + L-Lactaldehyde + NADH ⇌ (S)-Propane-1,2-diol + NAD+ | cytosol | 1.1.1.77 | k141_19_7 | -
1,3-propanediol dehydrogenase | 3-Hydroxypropanal + H+ + NADPH ⇌ 1,3-Propanediol + NADP+ | cytosol | - | - | -
5-dehydro-D-gluconate reductase | 5-Dehydro-D-gluconate + H+ + NADPH → D-Gluconate + NADP+ | cytosol | 1.1.1.69 | k141_29_28 | -
Gluconokinase | ATP + D-Gluconate → 6-Phospho-D-gluconate + ADP + H+ | cytosol | 2.7.1.12 | k141_46_49 | -
Phosphogluconate phosphatase | 6-Phospho-D-gluconate + H2O → D-Gluconate + Phosphate | cytosol | - | k141_68_24 | -
Alpha-amylase (periplasm) | 1,4-alpha-D-glucan → Maltohexaose | periplasm | - | k141_1_13 or k141_58_1 | -
Arbutin 6-phosphate glucohydrolase | Arbutin 6-phosphate + H2O → D-Glucose 6-phosphate + Hydroquinone | cytosol | 3.2.1.86 | k141_34_5 | -
Phosphoglucomutase | D-Glucose 1-phosphate ⇌ D-Glucose 6-phosphate | cytosol | 5.4.2.2, 5.4.2.5, 5.4.2.8 | k141_26_23 or k141_68_24 or k141_76_5 | -
Adenosine hydrolase | Adenosine + H2O → Adenine + D-Ribose | cytosol | 3.2.2.1, 3.2.2.7, 3.2.2.8 | k141_24_25 | -
Ribokinase | ATP + D-Ribose → ADP + H+ + Alpha-D-Ribose 5-phosphate | cytosol | 2.7.1.15 | k141_82_138 | -
Phosphopentomutase | Alpha-D-Ribose 1-phosphate ⇌ Alpha-D-Ribose 5-phosphate | cytosol | 5.4.2.2, 5.4.2.7 | k141_26_23 or k141_76_5 | -
Ribose 5-phosphate phosphatase | H2O + Alpha-D-Ribose 5-phosphate → Phosphate + D-Ribose | cytosol | - | k141_19_62 or k141_24_223 or k141_68_24 or k141_89_76 | -
Alcohol dehydrogenase (methanol) | Methanol + NAD+ ⇌ Formaldehyde + H+ + NADH | cytosol | 1.1.1.244 | k141_19_7 | -
Alcohol dehydrogenase (glycerol) | D-Glyceraldehyde + H+ + NADH ⇌ Glycerol + NAD+ | cytosol | 1.1.1.21, 1.1.1.72 | k141_19_7 or k141_26_70 | -
Alcohol dehydrogenase (butanol) | Butanol + NAD+ ⇌ Butanal + H+ + NADH | cytosol | 1.1.1.- | k141_19_7 or k141_26_70 | -
Aldehyde dehydrogenase (butanal, NAD) | Butanal + H2O + NAD+ → Butyrate (n-C4:0) + 2 H+ + NADH | cytosol | - | - | -
N-acetyl-D-mannosamine kinase | N-Acetyl-D-mannosamine + ATP → N-Acetyl-D-mannosamine 6-phosphate + ADP + H+ | cytosol | 2.7.1.60 | k141_19_37 or k141_19_44 | -
N-acetylmannosamine 6-phosphate epimerase | N-Acetyl-D-mannosamine 6-phosphate ⇌ N-Acetyl-D-glucosamine 6-phosphate | cytosol | 5.1.3.9 | - | -
N-acetylglucosamine-6-phosphate deacetylase | N-Acetyl-D-glucosamine 6-phosphate + H2O → Acetate + D-Glucosamine 6-phosphate | cytosol | 3.5.1.25 | k141_34_17 | -
L-arabinose isomerase | L-Arabinose ⇌ L-Ribulose | cytosol | 5.3.1.4, 5.3.1.5 | k141_82_17 | -
L-ribulokinase (L-ribulose) | ATP + L-Ribulose → ADP + H+ + L-Ribulose 5-phosphate | cytosol | 2.7.1.16 | k141_82_19 | -
L-ribulose-phosphate 4-epimerase | L-Ribulose 5-phosphate ⇌ D-Xylulose 5-phosphate | cytosol | 5.1.3.4 | k141_47_21 or k141_82_18 | -
6-phospho-beta-glucosidase | 6-Phospho-beta-D-glucosyl-(1,4)-D-glucose + H2O → D-Glucose 6-phosphate + D-Glucose | cytosol | - | k141_34_5 | -
Xylose isomerase | D-Glucose ⇌ D-Fructose | cytosol | 5.3.1.5 | k141_19_26 | -
Hexokinase (D-fructose:ATP) | ATP + D-Fructose → ADP + D-Fructose 6-phosphate + H+ | cytosol | 2.7.1.1, 2.7.1.4 | k141_26_74 or k141_82_138 | -
D-fructose 6-phosphate phosphatase | D-Fructose 6-phosphate + H2O → D-Fructose + Phosphate | cytosol | - | k141_19_62 or k141_24_223 or k141_68_24 or k141_89_76 | -
Mannose-6-phosphate isomerase | D-Mannose 6-phosphate ⇌ D-Fructose 6-phosphate | cytosol | 5.3.1.8 | k141_47_101 or k141_47_62 | -
3,5-cyclic-nucleotide phosphodiesterase | Cyclic diguanosine monophosphate + H2O → 5-Phosphoguanylyl(3->5)guanosine + H+ | cytosol | - | k141_44_78 or k141_82_6 | -
Cytidine hydrolase | Cytidine + H2O → Cytosine + D-Ribose | cytosol | 3.2.2.3, 3.2.2.8 | k141_24_25 | -
2,5-diketo-D-gluconate reductase | 2,5-diketo-D-gluconate + H+ + NADPH → 2-Dehydro-L-gulonate + NADP+ | cytosol | - | k141_24_48 or k141_82_8 | -
2-Dehydro-L-gulonate reductase to gluconate (NADH) | 2-Dehydro-L-gulonate + H+ + NADH → D-Gluconate + NAD+ | cytosol | - | - | -
Deoxyribokinase | ATP + Deoxyribose → 2-Deoxy-D-ribose 5-phosphate + ADP + H+ | cytosol | 2.7.1.15 | k141_82_138 | -
Phosphopentomutase 2 (deoxyribose) | 2-Deoxy-D-ribose 1-phosphate ⇌ 2-Deoxy-D-ribose 5-phosphate | cytosol | 5.4.2.7 | - | -
D-fructose 1-phosphate phosphatase | D-Fructose 1-phosphate + H2O → D-Fructose + Phosphate | cytosol | - | k141_24_223 or k141_68_24 or k141_89_76 | -
L-fuculose 1-phosphate aldolase | L-Fuculose 1-phosphate ⇌ Dihydroxyacetone phosphate + L-Lactaldehyde | cytosol | 4.1.2.17 | k141_82_18 | -
Alkaline phosphatase | Dihydroxyacetone phosphate + H2O → Dihydroxyacetone + Phosphate | cytosol | 3.1.3.1, 3.1.3.2 | k141_68_24 or k141_68_30 | -
Dihydroxyacetone phosphotransferase | Dihydroxyacetone + Phosphoenolpyruvate → Dihydroxyacetone phosphate + Pyruvate | cytosol | 2.7.1.121 | k141_46_16 | -
Glycerol-3-phosphate dehydrogenase (NADP) | Glycerol 3-phosphate + NADP+ ⇌ Dihydroxyacetone phosphate + H+ + NADPH | cytosol | 1.1.1.94 | k141_46_35 | -
Beta-fructofuranosidase | H2O + Sucrose 6-phosphate → D-Fructose + D-Glucose 6-phosphate | cytosol | 3.2.1.26 | k141_24_40 | -
Glycerol 2-phosphate phosphatase (periplasmic) | Glycerol 2-phosphate + H2O → Glycerol + Phosphate | periplasm | 3.1.3.19 | k141_68_30 | -
Glycerol-3-phosphatase | Glycerol 3-phosphate + H2O → Glycerol + Phosphate | cytosol | 3.1.3.2, 3.1.3.21 | k141_19_62 | -
A-galactosidase (melibiose) | H2O + Melibiose → D-Galactose + D-Glucose | cytosol | 3.2.1.22 | k141_1_13 or k141_34_41 | -
Galactokinase | ATP + D-Galactose ⇌ ADP + Alpha-D-Galactose 1-phosphate + H+ | cytosol | 2.7.1.6 | k141_76_35 | -
UDPglucose--hexose-1-phosphate uridylyltransferase | Alpha-D-Galactose 1-phosphate + UDPglucose ⇌ D-Glucose 1-phosphate + UDPgalactose | cytosol | 2.7.7.12 | k141_76_36 | -
Maltodextrin phosphorylase (maltopentaose) | Maltopentaose + Phosphate ⇌ D-Glucose 1-phosphate + Maltotetraose | cytosol | 2.4.1.1 | k141_93_87 | -
Maltodextrin phosphorylase (maltohexaose) | Maltohexaose + Phosphate ⇌ D-Glucose 1-phosphate + Maltopentaose | cytosol | 2.4.1.1 | k141_93_87 | -
Maltodextrin phosphorylase (maltoheptaose) | Maltoheptaose + Phosphate ⇌ D-Glucose 1-phosphate + Maltohexaose | cytosol | 2.4.1.1 | k141_93_87 | -
Amylomaltase (maltohexaose) | Maltose + Maltohexaose → D-Glucose + Maltoheptaose | cytosol | 2.4.1.25 | k141_1_14 or k141_26_79 | -
Maltodextrin glucosidase (maltoheptaose) | H2O + Maltoheptaose → D-Glucose + Maltohexaose | cytosol | 3.2.1.20 | k141_1_13 or k141_34_46 | -
Maltodextrin glucosidase (maltohexaose) | H2O + Maltohexaose → D-Glucose + Maltopentaose | cytosol | 3.2.1.20 | k141_1_13 or k141_34_46 | -
Amylomaltase (maltopentaose) | Maltose + Maltopentaose → D-Glucose + Maltohexaose | cytosol | 2.4.1.25 | k141_1_14 or k141_26_79 | -
Maltodextrin glucosidase (maltopentaose) | H2O + Maltopentaose → D-Glucose + Maltotetraose | cytosol | 3.2.1.20, 3.2.1.74 | k141_1_13 or k141_34_46 | -
Amylomaltase (maltotetraose) | Maltose + Maltotetraose → D-Glucose + Maltopentaose | cytosol | 2.4.1.25 | k141_1_14 or k141_26_79 | -
Maltodextrin glucosidase (maltotetraose) | H2O + Maltotetraose → D-Glucose + Maltotriose | cytosol | - | k141_1_13 or k141_34_46 | -
Amylomaltase (maltotriose) | Maltose + Maltotriose → D-Glucose + Maltotetraose | cytosol | 2.4.1.25 | k141_1_14 or k141_26_79 | -
Maltodextrin glucosidase (maltotriose) | H2O + Maltotriose → D-Glucose + Maltose | cytosol | 3.2.1.20 | k141_1_13 or k141_34_19 or k141_34_46 | -
Maltose trehalose isomerase | Trehalose ⇌ Maltose | cytosol | 5.4.99.16 | k141_1_13 or k141_1_15 or k141_34_46 | -
UDPglucose 4-epimerase | UDPglucose ⇌ UDPgalactose | cytosol | 5.1.3.2 | k141_19_5 or k141_58_2 | -
Hydroxypyruvate reductase (NADH) | H+ + Hydroxypyruvate + NADH → (R)-Glycerate + NAD+ | cytosol | 1.1.1.26, 1.1.1.29, 1.1.1.81 | k141_24_102 or k141_24_97 | -
Hydroxypyruvate reductase (NADPH) | H+ + Hydroxypyruvate + NADPH → (R)-Glycerate + NADP+ | cytosol | 1.1.1.79, 1.1.1.81 | k141_24_102 | -
Myo-Inositol:oxygen oxidoreductase | Myo-Inositol + O2 ⇌ D-Glucuronate + H2O + H+ | cytosol | 1.13.99.1 | - | -
B-galactosidase | H2O + Lactose → D-Galactose + D-Glucose | cytosol | 3.2.1.108, 3.2.1.23 | k141_34_11 or k141_34_16 or k141_34_35 or k141_97_20 or k141_97_4 | -
B-galactosidase | H2O + Lactose → D-Galactose + D-Glucose | periplasm | 3.2.1.108, 3.2.1.23 | k141_97_10 | -
Malate decarboxylating oxidoreductase (decarboxylating) | D-Malate + NAD+ → CO2 + NADH + Pyruvate | cytosol | 1.1.1.83 | k141_58_24 | -
2-methylcitrate dehydratase | 2-Methylcitrate → Cis-2-Methylaconitate + H2O | cytosol | 4.2.1.79 | - | -
2-methylisocitrate dehydratase | Cis-2-Methylaconitate + H2O ⇌ Methylisocitrate | cytosol | 4.2.1.99 | k141_24_163 | -
Methylmalonyl-CoA decarboxylase | H+ + (S)-Methylmalonyl-CoA → CO2 + Propanoyl-CoA | cytosol | 4.1.1.41, 4.1.1.9 | k141_26_134 | -
Phosphate acetyltransferase | Phosphate + Propanoyl-CoA → CoA + Propanoyl phosphate | cytosol | 2.3.1.222, 2.3.1.8 | k141_47_130 | -
Propionate kinase | ADP + Propanoyl phosphate ⇌ ATP + Propionate (n-C3:0) | cytosol | 2.7.2.15 | k141_47_129 | -
2-Oxobutanoate formate lyase | 2-Oxobutanoate + CoA → Formate + Propanoyl-CoA | cytosol | 2.3.1.54 | k141_24_227 or k141_97_24 or (k141_24_227 and k141_24_228) | -
Phosphomannomutase | D-Mannose 1-phosphate ⇌ D-Mannose 6-phosphate | cytosol | 5.4.2.8 | k141_26_23 or k141_47_101 or k141_76_5 | -
Mannose 6-phosphate phosphatase | H2O + D-Mannose 6-phosphate → D-Mannose + Phosphate | cytosol | - | k141_19_62 or k141_24_223 | -
Propane-1,2-diol:NADP+ 1-oxidoreductase | H+ + D-Lactaldehyde + NADPH → (R)-Propane-1,2-diol + NADP+ | cytosol | 1.1.1 | k141_24_48 or k141_82_8 | -
Ribose 5-phosphate phosphatase | H2O + Alpha-D-Ribose 5-phosphate → Phosphate + D-Ribose | periplasm | - | k141_68_30 | -
Ribulose-5-Phosphate Phosphatase | H2O + D-Ribulose 5-phosphate → Phosphate + D-Ribulose | cytosol | - | k141_89_76 | -
Sucrose hydrolyzing enzyme | H2O + Sucrose → D-Fructose + D-Glucose | cytosol | 2.4.1.10, 2.4.1.4, 2.4.1.9, 3.2.1.10, 3.2.1.20, 3.2.1.26, 3.2.1.48 | k141_24_40 or k141_34_46 | -
Trehalose-6-phosphate hydrolase | H2O + Alpha,alpha'-Trehalose 6-phosphate → D-Glucose 6-phosphate + D-Glucose | cytosol | 3.2.1.122, 3.2.1.93 | k141_34_46 | -
UDPglucose pyrophosphohydrolase | H2O + UDPglucose → D-Glucose 1-phosphate + 2 H+ + UMP | periplasm | 3.6.1.45, 3.6.1.8, 3.6.1.9 | - | -
Uridine hydrolase | H2O + Uridine → D-Ribose + Uracil | cytosol | 3.2.2.3 | k141_24_25 | -
Acyl-CoA dehydrogenase (pentanoyl-CoA) | FAD + Pentanoyl-CoA ⇌ FADH2 + Pent-2-enoyl-CoA | cytosol | - | - | -
Xylose isomerase | D-Xylose ⇌ D-Xylulose | cytosol | 5.3.1.5 | k141_19_26 | -
Xylulokinase | ATP + D-Xylulose → ADP + H+ + D-Xylulose 5-phosphate | cytosol | 2.7.1.17 | k141_19_36 or k141_82_19 | -

Subsystem: Alternate Carbon Metabolism